One subsystem of 1232438.0 (lanl/friendlyNets), a genome-scale metabolic model of Clostridiales bacterium VE202-01: 8 reactions and 10 genes.
The model file names no subsystems; reactions are grouped by the subsystem or pathway that their identifiers have in BiGG, VMH, KEGG or MetaCyc, so a group may be only a fragment of its pathway.

- ATP + Glucose-1-phosphate → ADPglucose + PPi in the cytosol. ATP:alpha-D-glucose-1-phosphate adenylyltransferase (EC 2.7.7.27), encoded by MCX7951909.1 and MCX7951910.1.
- Trehalose 6-phosphate + H2O ⇌ D-glucose-6-phosphate + D-Glucose in the cytosol. alpha,alpha-Trehalose-6-phosphate phosphoglucohydrolase (EC 3.2.1.122, 3.2.1.93), encoded by MCX7951897.1.
- Phosphate + Maltose ⇌ beta-D-Glucose 1-phosphate + D-Glucose in the cytosol. Maltose:phosphate 1-beta-D-glucosyltransferase (EC 2.4.1.8), encoded by MCX7950705.1.
- Amylotriose + H2O ⇌ D-Glucose + Maltose in the cytosol. Maltodextrin glucosidase (maltotriose) (EC 2.4.1.8, 3.2.1.20), encoded by MCX7951607.1.
- H2O + Maltose → 2 D-Glucose in the cytosol. maltose glucohydrolase (EC 3.2.1.20), encoded by MCX7951607.1 or MCX7950863.1.
- Maltose ⇌ TRHL in the cytosol. Maltose alpha-D-glucosylmutase (EC 5.4.99.16), encoded by MCX7950852.1.
- beta-D-Glucose 1-phosphate ⇌ beta-D-Glucose 6-phosphate in the cytosol. beta-D-Glucose 1-phosphate 1,6-phosphomutase (EC 5.4.2.6), encoded by MCX7951861.1.
- CELB + H2O → 2 D-Glucose in the cytosol. cellobiose glucohydrolase (EC 3.2.1.21, 3.2.1.74), encoded by MCX7951206.1 or MCX7951020.1.

Subsystem: Starch and sucrose metabolism